Pathway: Novobiocin biosynthesis - Listeria monocytogenes SLCC2372 (serotype 1/2c)
KEGG pathway lmx00401
Organism: Listeria monocytogenes SLCC2372 (serotype 1/2c) (Prokaryotes > Bacteria > Bacilli > Listeria)
Genes are placed on KEGG's reference pathway by orthology. The organism may not use every step.
Class: Metabolism > Biosynthesis of other secondary metabolites

Reactions
* L-Tyrosine <=> 3-(4-Hydroxyphenyl)pyruvate. L-Tyrosine + 2-Oxoglutarate <=> 3-(4-Hydroxyphenyl)pyruvate + L-Glutamate (R00734, EC 2.6.1.1, 2.6.1.9). Catalysed by aspartate aminotransferase: aspB-1 (LMOSLCC2372_1963); histidinol-phosphate aminotransferase: hisC (LMOSLCC2372_1991).
* Prephenate => 3-(4-Hydroxyphenyl)pyruvate. Prephenate + NAD+ <=> 3-(4-Hydroxyphenyl)pyruvate + CO2 + NADH + H+ (R01728, EC 1.3.1.12). Catalysed by prephenate dehydrogenase: tyrA (LMOSLCC2372_1990).
